Exchange and demand reactions in an organism or community that the file does not name
Subsystem of Rpom_0 (C-CoMP-STC/rpom-fba), a genome-scale metabolic model of an organism or community that the file does not name. It holds 51 reactions.

Boundary reactions, cytosol, leaves the system: (R)-3-amino-2-methylpropanoate.
Boundary reactions, extracellular space, leaves the system: methanethiol; acetate; N-Acetyl-D-glucosamine; L-ascorbate; N,N'-diacetylchitobiose; dimethylsulfoniopropanoate; ectoine; D-fructose; D-glucopyranose 6-phosphate; beta-D-galactopyranose; D-glucosamine; L-glutamate; glycerol; glycolate; isethionate; D-mannose; pyruvate; D-ribose; spermidine; succinate; sulfite; alpha-D-xylopyranose.
Boundary reactions, extracellular space, both ways: Ca2+; Cyanocobalamin; chloride; CO2; Co2+; Cu2+; Fe2+; fe3; D-glucopyranose; H+; H2O; K+; (R)-lipoate; Mg2+; Mn2+; Molybdate; Na+; ammonium; Ni2+; oxygen; phosphate; pyridoxine; selenate; selenite; sulfate; thiamine; tungstate; Zn2+.